Microbial metabolism in diverse environments - Bifidobacterium animalis subsp. lactis DSM 10140
KEGG pathway blt01120
Organism: Bifidobacterium animalis subsp. lactis DSM 10140 (Prokaryotes > Bacteria > Actinomycetota > Bifidobacterium)
Derived from the reference map by orthology, which does not show that the pathway is active here.
Class: Pathway map

[Pentose phosphate pathway (Pentose phosphate cycle) (module M00004, complete in this genome)]
1. beta-D-Glucose 6-phosphate <=> D-Glucono-1,5-lactone 6-phosphate. beta-D-Glucose 6-phosphate + NADP+ <=> D-Glucono-1,5-lactone 6-phosphate + NADPH + H+ (R02736, EC 1.1.1.363, 1.1.1.49). Catalysed by glucose-6-phosphate 1-dehydrogenase: Balat_1038. Alternatively: beta-D-Glucose 6-phosphate + NAD+ <=> D-Glucono-1,5-lactone 6-phosphate + NADH + H+ (R10907, EC 1.1.1.363). Catalysed by glucose-6-phosphate 1-dehydrogenase: Balat_1038.
2. D-Glucono-1,5-lactone 6-phosphate <=> 6-Phospho-D-gluconate. D-Glucono-1,5-lactone 6-phosphate + H2O <=> 6-Phospho-D-gluconate (R02035, EC 3.1.1.31). Catalysed by 6-phosphogluconolactonase: Balat_1040.
3. 6-Phospho-D-gluconate <=> D-Ribulose 5-phosphate. 6-Phospho-D-gluconate + NADP+ <=> D-Ribulose 5-phosphate + CO2 + NADPH + H+ (R01528, EC 1.1.1.44). Catalysed by 6-phosphogluconate dehydrogenase: Balat_1041. Alternatively: 6-Phospho-D-gluconate + NAD+ <=> D-Ribulose 5-phosphate + CO2 + NADH + H+ (R10221, EC 1.1.1.343). Catalysed by 6-phosphogluconate dehydrogenase: Balat_1041.
4. D-Ribulose 5-phosphate <=> D-Xylulose 5-phosphate (R01529, EC 5.1.3.1). Catalysed by ribulose-phosphate 3-epimerase: Balat_0791.
5. From the product of step 3: D-Ribulose 5-phosphate <=> D-Ribose 5-phosphate. D-Ribose 5-phosphate <=> D-Ribulose 5-phosphate (R01056, EC 5.3.1.6). Catalysed by ribose 5-phosphate isomerase A: Balat_0420.
6. D-Ribose 5-phosphate + D-Xylulose 5-phosphate <=> Sedoheptulose 7-phosphate + D-Glyceraldehyde 3-phosphate. Sedoheptulose 7-phosphate + D-Glyceraldehyde 3-phosphate <=> D-Ribose 5-phosphate + D-Xylulose 5-phosphate (R01641, EC 2.2.1.1). Catalysed by transketolase: Balat_0842.
7. Sedoheptulose 7-phosphate + D-Glyceraldehyde 3-phosphate <=> D-Erythrose 4-phosphate + D-Fructose 6-phosphate (R08575, EC 2.2.1.2). Catalysed by transaldolase: Balat_0843.
8. D-Erythrose 4-phosphate + D-Xylulose 5-phosphate <=> D-Fructose 6-phosphate + D-Glyceraldehyde 3-phosphate. D-Fructose 6-phosphate + D-Glyceraldehyde 3-phosphate <=> D-Erythrose 4-phosphate + D-Xylulose 5-phosphate (R01067, EC 2.2.1.1). Catalysed by transketolase: Balat_0842.
9. D-Fructose 6-phosphate <=> alpha-D-Glucose 6-phosphate. alpha-D-Glucose 6-phosphate <=> D-Fructose 6-phosphate (R13199, EC 5.3.1.9). Catalysed by glucose-6-phosphate isomerase: Balat_0293.
10. alpha-D-Glucose 6-phosphate <=> beta-D-Glucose 6-phosphate (R02739, EC 5.3.1.9). Catalysed by glucose-6-phosphate isomerase: Balat_0293.

[Phosphate acetyltransferase-acetate kinase pathway, acetyl-CoA => acetate (module M00579, complete in this genome)]
1. Acetyl-CoA <=> Acetyl phosphate. Acetyl-CoA + Orthophosphate <=> CoA + Acetyl phosphate (R00230, EC 2.3.1.8). Catalysed by phosphate acetyltransferase: Balat_0972.
2. Acetyl phosphate <=> Acetate. ATP + Acetate <=> ADP + Acetyl phosphate (R00315, EC 2.7.2.1). Catalysed by acetate kinase: Balat_0973.

[Reductive pentose phosphate cycle (Calvin cycle) (module M00165, partly present)]
1. CO2 + D-Ribulose 1,5-bisphosphate <=> 3-Phospho-D-glycerate. Reaction R00024. No gene is listed for this step.
2. 3-Phospho-D-glycerate <=> 3-Phospho-D-glyceroyl phosphate. ATP + 3-Phospho-D-glycerate <=> ADP + 3-Phospho-D-glyceroyl phosphate (R01512, EC 2.7.2.3). Catalysed by phosphoglycerate kinase: pgk (Balat_0851).
3. 3-Phospho-D-glyceroyl phosphate <=> D-Glyceraldehyde 3-phosphate. D-Glyceraldehyde 3-phosphate + Orthophosphate + NAD+ <=> 3-Phospho-D-glyceroyl phosphate + NADH + H+ (R01061, EC 1.2.1.12). Catalysed by glyceraldehyde 3-phosphate dehydrogenase (phosphorylating): Balat_1162.
4. D-Glyceraldehyde 3-phosphate <=> Glycerone phosphate (R01015, EC 5.3.1.1). Catalysed by triosephosphate isomerase (TIM): Balat_0850.
5. D-Glyceraldehyde 3-phosphate + Glycerone phosphate <=> D-Fructose 1,6-bisphosphate. D-Fructose 1,6-bisphosphate <=> Glycerone phosphate + D-Glyceraldehyde 3-phosphate (R01068, EC 4.1.2.13). Catalysed by fructose-bisphosphate aldolase, class II: Balat_0128.
6. D-Fructose 1,6-bisphosphate <=> D-Fructose 6-phosphate. Reaction R00762. No gene is listed for this step.
7. D-Fructose 6-phosphate + D-Glyceraldehyde 3-phosphate <=> D-Erythrose 4-phosphate + D-Xylulose 5-phosphate. Reaction R01067 (Balat_0842), as in step 8 of module M00004.
8. D-Erythrose 4-phosphate + Glycerone phosphate <=> Sedoheptulose 1,7-bisphosphate. Sedoheptulose 1,7-bisphosphate <=> Glycerone phosphate + D-Erythrose 4-phosphate (R01829, EC 4.1.2.13). Catalysed by fructose-bisphosphate aldolase, class II: Balat_0128.
9. From the product of step 7: D-Erythrose 4-phosphate + D-Fructose 6-phosphate <=> Sedoheptulose 7-phosphate + D-Glyceraldehyde 3-phosphate. Reaction R08575 (Balat_0843), as in step 7 of module M00004.
10. From the product of step 8: Sedoheptulose 1,7-bisphosphate <=> Sedoheptulose 7-phosphate. Reaction R01845. No gene is listed for this step.
11. Sedoheptulose 7-phosphate + D-Glyceraldehyde 3-phosphate <=> D-Ribose 5-phosphate + D-Xylulose 5-phosphate. Reaction R01641 (Balat_0842), as in step 6 of module M00004.
12. D-Ribose 5-phosphate <=> D-Ribulose 5-phosphate. Reaction R01056 (Balat_0420), as in step 5 of module M00004.
13. From the product of step 11: D-Xylulose 5-phosphate <=> D-Ribulose 5-phosphate. Reaction R01529 (Balat_0791), as in step 4 of module M00004.
14. D-Ribulose 5-phosphate <=> D-Ribulose 1,5-bisphosphate. Reaction R01523. No gene is listed for this step.

[Further reactions]
- Acetyl-CoA <=> Malonyl-CoA. ATP + Acetyl-CoA + HCO3- <=> ADP + Orthophosphate + Malonyl-CoA (R00742, EC 6.4.1.2). Catalysed by acetyl-CoA/propionyl-CoA/long-chain acyl-CoA carboxylase, biotin carboxylase, biotin carboxyl carrier protein: Balat_0141, Balat_0315.
- Propanoyl-CoA <=> (S)-Methylmalonyl-CoA. ATP + Propanoyl-CoA + HCO3- <=> ADP + Orthophosphate + (S)-Methylmalonyl-CoA (R01859, EC 6.4.1.3). Catalysed by propionyl-CoA carboxylase beta subunit: Balat_0316; acetyl-CoA/propionyl-CoA/long-chain acyl-CoA carboxylase, biotin carboxylase, biotin carboxyl carrier protein: Balat_0141, Balat_0315.
- Succinate <=> Fumarate. Quinone + Succinate <=> Hydroquinone + Fumarate (R02164, EC 1.3.5.1). Catalysed by succinate dehydrogenase flavoprotein subunit: Balat_1068; succinate dehydrogenase iron-sulfur subunit: Balat_1069.
- Acetaldehyde <=> Acetyl-CoA. Acetaldehyde + CoA + NAD+ <=> Acetyl-CoA + NADH + H+ (R00228, EC 1.2.1.10). Catalysed by acetaldehyde dehydrogenase / alcohol dehydrogenase: Balat_0378.
- Phosphoenolpyruvate <=> Oxaloacetate. Orthophosphate + Oxaloacetate <=> H2O + Phosphoenolpyruvate + CO2 (R00345, EC 4.1.1.31). Catalysed by phosphoenolpyruvate carboxylase: Balat_0070.
- Succinate <=> Succinyl-CoA. ATP + Succinate + CoA <=> ADP + Orthophosphate + Succinyl-CoA (R00405, EC 6.2.1.5). Catalysed by succinyl-CoA synthetase alpha subunit: Balat_0816; succinyl-CoA synthetase beta subunit: Balat_0817.
- 2-Oxoglutarate <=> Isocitrate. Isocitrate + NADP+ <=> 2-Oxoglutarate + CO2 + NADPH + H+ (R00267, EC 1.1.1.42). Catalysed by isocitrate dehydrogenase: Balat_0768.
- Isocitrate <=> cis-Aconitate. Isocitrate <=> cis-Aconitate + H2O (R01900, EC 4.2.1.3). Catalysed by aconitate hydratase A / 2-methylisocitrate dehydratase: Balat_1134.
- cis-Aconitate <=> Citrate. Citrate <=> cis-Aconitate + H2O (R01325, EC 4.2.1.3). Catalysed by aconitate hydratase A / 2-methylisocitrate dehydratase: Balat_1134.
- Oxaloacetate + Acetyl-CoA <=> Citrate. Citrate + CoA <=> Acetyl-CoA + H2O + Oxaloacetate (R00351, EC 2.3.3.1). Catalysed by citrate synthase: Balat_0538.
- Isocitrate <=> Oxalosuccinate. Isocitrate + NADP+ <=> Oxalosuccinate + NADPH + H+ (R01899, EC 1.1.1.42). Catalysed by isocitrate dehydrogenase: Balat_0768.
- Oxalosuccinate <=> 2-Oxoglutarate. Oxalosuccinate <=> 2-Oxoglutarate + CO2 (R00268, EC 1.1.1.42). Catalysed by isocitrate dehydrogenase: Balat_0768.
- 2-Oxoglutarate <=> L-Glutamate. L-Glutamate + NADP+ + H2O <=> 2-Oxoglutarate + Ammonia + NADPH + H+ (R00248, EC 1.4.1.13, 1.4.1.4). Catalysed by glutamate dehydrogenase (NADP+): Balat_0010; glutamate synthase (NADPH) large chain: Balat_0892; glutamate synthase (NADPH) small chain: gltD (Balat_0891).
- 2-Phospho-D-glycerate <=> Phosphoenolpyruvate. 2-Phospho-D-glycerate <=> Phosphoenolpyruvate + H2O (R00658, EC 4.2.1.11). Catalysed by enolase 1/2/3: Balat_1017.
- Formate + Tetrahydrofolate <=> 10-Formyltetrahydrofolate. Tetrahydrofolate + Formate + ATP <=> ADP + Orthophosphate + 10-Formyltetrahydrofolate (R00943, EC 6.3.4.3). Catalysed by formate--tetrahydrofolate ligase: Balat_0228.
- 10-Formyltetrahydrofolate <=> 5,10-Methenyltetrahydrofolate. 5,10-Methenyltetrahydrofolate + H2O <=> 10-Formyltetrahydrofolate + H+ (R01655, EC 3.5.4.9). Catalysed by methylenetetrahydrofolate dehydrogenase (NADP+) / methenyltetrahydrofolate cyclohydrolase: Balat_0989.
- 5,10-Methenyltetrahydrofolate <=> 5,10-Methylenetetrahydrofolate. 5,10-Methylenetetrahydrofolate + NADP+ <=> 5,10-Methenyltetrahydrofolate + NADPH (R01220, EC 1.5.1.5). Catalysed by methylenetetrahydrofolate dehydrogenase (NADP+) / methenyltetrahydrofolate cyclohydrolase: Balat_0989.
- 5,10-Methylenetetrahydrofolate <=> 5-Methyltetrahydrofolate. 5-Methyltetrahydrofolate + NAD+ <=> 5,10-Methylenetetrahydrofolate + NADH + H+ (R07168, EC 1.5.1.54). Catalysed by methylenetetrahydrofolate reductase (NADH): Balat_0883.
- L-Aspartate <=> 4-Phospho-L-aspartate. ATP + L-Aspartate <=> ADP + 4-Phospho-L-aspartate (R00480, EC 2.7.2.4). Catalysed by aspartate kinase: Balat_0213.
- 4-Phospho-L-aspartate <=> L-Aspartate 4-semialdehyde. L-Aspartate 4-semialdehyde + Orthophosphate + NADP+ <=> 4-Phospho-L-aspartate + NADPH + H+ (R02291, EC 1.2.1.11). Catalysed by aspartate-semialdehyde dehydrogenase: Balat_0215.
- L-Ribulose 5-phosphate <=> D-Xylulose 5-phosphate (R05850, EC 5.1.3.4). Catalysed by L-ribulose-5-phosphate 4-epimerase: Balat_0067.
- (Z)-But-2-ene-1,2,3-tricarboxylate <=> (2S,3R)-3-Hydroxybutane-1,2,3-tricarboxylate. (2S,3R)-3-Hydroxybutane-1,2,3-tricarboxylate <=> (Z)-But-2-ene-1,2,3-tricarboxylate + H2O (R04425, EC 4.2.1.99). Catalysed by aconitate hydratase A / 2-methylisocitrate dehydratase: Balat_1134.
- Pyruvate <=> Phosphoenolpyruvate. ATP + Pyruvate <=> ADP + Phosphoenolpyruvate (R00200, EC 2.7.1.40). Catalysed by pyruvate kinase: Balat_0984.
- Pyruvate <=> Acetyl-CoA. Pyruvate + CoA + NAD+ <=> Acetyl-CoA + CO2 + NADH + H+ (R00209, EC 1.2.1.104). Catalysed by dihydrolipoyl dehydrogenase: Balat_0700.
- Pyruvate <=> Acetyl-CoA. Acetyl-CoA + Formate <=> CoA + Pyruvate (R00212, EC 2.3.1.54). Catalysed by formate C-acetyltransferase: Balat_1083.
- L-Glutamate <=> L-Glutamine. 2 L-Glutamate + NADP+ <=> L-Glutamine + 2-Oxoglutarate + NADPH + H+ (R00114, EC 1.4.1.13). Catalysed by glutamate synthase (NADPH) large chain: Balat_0892; glutamate synthase (NADPH) small chain: gltD.
- 2-Oxoglutarate <=> Succinyl-CoA. 2-Oxoglutarate + CoA + NAD+ <=> Succinyl-CoA + CO2 + NADH + H+ (R08549, EC 1.2.1.105). Catalysed by dihydrolipoyl dehydrogenase: Balat_0700.
- L-Glutamate <=> L-Glutamyl-tRNA(Glu). tRNA(Glu) + L-Glutamate + ATP <=> L-Glutamyl-tRNA(Glu) + Diphosphate + AMP (R05578, EC 6.1.1.17). Catalysed by glutamyl-tRNA synthetase: gltX (Balat_0236).
- 3-Phospho-D-glycerate <=> 3-Phosphonooxypyruvate. 3-Phospho-D-glycerate + NAD+ <=> 3-Phosphonooxypyruvate + NADH + H+ (R01513, EC 1.1.1.95). Catalysed by D-3-phosphoglycerate dehydrogenase / 2-oxoglutarate reductase: Balat_1209.
- D-Fructose 6-phosphate <=> D-Erythrose 4-phosphate. D-Fructose 6-phosphate + Orthophosphate <=> Acetyl phosphate + D-Erythrose 4-phosphate + H2O (R00761, EC 4.1.2.22). Catalysed by xylulose-5-phosphate/fructose-6-phosphate phosphoketolase: Balat_0971.
- D-Ribose 5-phosphate <=> 5-Phospho-alpha-D-ribose 1-diphosphate. ATP + D-Ribose 5-phosphate <=> AMP + 5-Phospho-alpha-D-ribose 1-diphosphate (R01049, EC 2.7.6.1). Catalysed by ribose-phosphate pyrophosphokinase: Balat_0742, Balat_1500.
- 2-Phospho-D-glycerate <=> 3-Phospho-D-glycerate (R01518, EC 5.4.2.11). Catalysed by 2,3-bisphosphoglycerate-dependent phosphoglycerate mutase: Balat_0446, Balat_0751.
- alpha-D-Glucose 6-phosphate <=> beta-D-Fructose 6-phosphate (R02740, EC 5.3.1.9). Catalysed by glucose-6-phosphate isomerase: Balat_0293.
- L-Aspartate 4-semialdehyde <=> (2S,4S)-4-Hydroxy-2,3,4,5-tetrahydrodipicolinate. L-Aspartate 4-semialdehyde + Pyruvate <=> (2S,4S)-4-Hydroxy-2,3,4,5-tetrahydrodipicolinate + H2O (R10147, EC 4.3.3.7). Catalysed by 4-hydroxy-tetrahydrodipicolinate synthase: Balat_1329.
- Ammonia <=> L-Glutamine. ATP + L-Glutamate + Ammonia <=> ADP + Orthophosphate + L-Glutamine (R00253, EC 6.3.1.2). Catalysed by glutamine synthetase: Balat_0698, Balat_1218.
- O-Succinyl-L-homoserine + Hydrogen sulfide <=> L-Homocysteine + Succinate (R01288, EC 2.5.1.48). Catalysed by cystathionine gamma-synthase: Balat_0563.
- D-Glucose 1-phosphate <=> UDP-glucose. UTP + D-Glucose 1-phosphate <=> Diphosphate + UDP-glucose (R00289, EC 2.7.7.9). Catalysed by UTP--glucose-1-phosphate uridylyltransferase: Balat_0808.
- UDP-glucose <=> UDP-glucuronate. UDP-glucose + H2O + 2 NAD+ <=> UDP-glucuronate + 2 NADH + 2 H+ (R00286, EC 1.1.1.22). Catalysed by UDPglucose 6-dehydrogenase: Balat_1388.
- O-Phospho-L-serine <=> L-Serine. O-Phospho-L-serine + H2O <=> L-Serine + Orthophosphate (R00582, EC 3.1.3.3). Catalysed by phosphoserine phosphatase: Balat_0635.
- Ethanol <=> Acetaldehyde. Ethanol + NAD+ <=> Acetaldehyde + NADH + H+ (R00754, EC 1.1.1.1). Catalysed by acetaldehyde dehydrogenase / alcohol dehydrogenase: Balat_0378.
- D-Fructose 1-phosphate <=> Glycerone phosphate. D-Fructose 1-phosphate <=> Glycerone phosphate + D-Glyceraldehyde (R02568, EC 4.1.2.13). Catalysed by fructose-bisphosphate aldolase, class II: Balat_0128.
- alpha-D-Glucose <=> beta-D-Glucose (R01602, EC 5.1.3.3). Catalysed by aldose 1-epimerase: Balat_1165.
- beta-D-Glucose <=> beta-D-Glucose 6-phosphate. Polyphosphate + beta-D-Glucose <=> Polyphosphate + beta-D-Glucose 6-phosphate (R02187, EC 2.7.1.63). Catalysed by polyphosphate glucokinase: Balat_0690.
- alpha-D-Glucose <=> alpha-D-Glucose 6-phosphate. Polyphosphate + alpha-D-Glucose <=> Polyphosphate + alpha-D-Glucose 6-phosphate (R02189, EC 2.7.1.63). Catalysed by polyphosphate glucokinase: Balat_0690.
- D-Glucose 1-phosphate <=> alpha-D-Glucose 6-phosphate (R00959, EC 5.4.2.2). Catalysed by phosphoglucomutase: Balat_0425.
- Butanal <=> Butanoyl-CoA. Butanal + CoA + NAD+ <=> Butanoyl-CoA + NADH + H+ (R01172, EC 1.2.1.10). Catalysed by acetaldehyde dehydrogenase / alcohol dehydrogenase: Balat_0378.
- Pyridoxine <=> Pyridoxal. Pyridoxine + NADP+ <=> Pyridoxal + NADPH + H+ (R01708, EC 1.1.1.65). Catalysed by pyridoxine 4-dehydrogenase: Balat_0330.
- L-Homoserine <=> O-Phospho-L-homoserine. ATP + L-Homoserine <=> ADP + O-Phospho-L-homoserine (R01771, EC 2.7.1.39). Catalysed by homoserine kinase: Balat_1414.
- O-Phospho-L-homoserine <=> L-Threonine. O-Phospho-L-homoserine + H2O <=> L-Threonine + Orthophosphate (R01466, EC 4.2.3.1). Catalysed by threonine synthase: Balat_0738.
- L-Threonine <=> Glycine. L-Threonine <=> Glycine + Acetaldehyde (R00751, EC 4.1.2.48). Catalysed by threonine aldolase: Balat_0614.
- L-Homoserine <=> L-Aspartate 4-semialdehyde. L-Homoserine + NAD+ <=> L-Aspartate 4-semialdehyde + NADH + H+ (R01773, EC 1.1.1.3). Catalysed by homoserine dehydrogenase: Balat_1415.
- L-Homoserine <=> L-Aspartate 4-semialdehyde. L-Homoserine + NADP+ <=> L-Aspartate 4-semialdehyde + NADPH + H+ (R01775, EC 1.1.1.3). Catalysed by homoserine dehydrogenase: Balat_1415.
- L-Homoserine <=> O-Succinyl-L-homoserine. Succinyl-CoA + L-Homoserine <=> CoA + O-Succinyl-L-homoserine (R01777, EC 2.3.1.46). Catalysed by homoserine O-succinyltransferase/O-acetyltransferase: Balat_1436.
- (S)-Lactate <=> Pyruvate. (S)-Lactate + NAD+ <=> Pyruvate + NADH + H+ (R00703, EC 1.1.1.27). Catalysed by L-lactate dehydrogenase: Balat_0321, Balat_1214.
- N-Succinyl-LL-2,6-diaminoheptanedioate <=> LL-2,6-Diaminoheptanedioate. N-Succinyl-LL-2,6-diaminoheptanedioate + H2O <=> Succinate + LL-2,6-Diaminoheptanedioate (R02734, EC 3.5.1.18). Catalysed by succinyl-diaminopimelate desuccinylase: Balat_0300.
- LL-2,6-Diaminoheptanedioate <=> meso-2,6-Diaminoheptanedioate (R02735, EC 5.1.1.7). Catalysed by diaminopimelate epimerase: Balat_1262.
- meso-2,6-Diaminoheptanedioate <=> L-Lysine. meso-2,6-Diaminoheptanedioate <=> L-Lysine + CO2 (R00451, EC 4.1.1.20). Catalysed by diaminopimelate decarboxylase: Balat_1416.
- 2-Carboxy-2,5-dihydro-5-oxofuran-2-acetate <=> 2-Oxo-2,3-dihydrofuran-5-acetate. 2-Carboxy-2,5-dihydro-5-oxofuran-2-acetate <=> 2-Oxo-2,3-dihydrofuran-5-acetate + CO2 (R03470, EC 4.1.1.44). Catalysed by 4-carboxymuconolactone decarboxylase: Balat_0114, Balat_0862.
- O-Phospho-L-serine <=> 3-Phosphonooxypyruvate. O-Phospho-L-serine + 2-Oxoglutarate <=> 3-Phosphonooxypyruvate + L-Glutamate (R04173, EC 2.6.1.52). Catalysed by phosphoserine aminotransferase: Balat_0451.
- 2,3,4,5-Tetrahydrodipicolinate <=> (2S,4S)-4-Hydroxy-2,3,4,5-tetrahydrodipicolinate. 2,3,4,5-Tetrahydrodipicolinate + NAD+ + H2O <=> (2S,4S)-4-Hydroxy-2,3,4,5-tetrahydrodipicolinate + NADH + H+ (R04198, EC 1.17.1.8). Catalysed by 4-hydroxy-tetrahydrodipicolinate reductase: Balat_1330.
- 2,3,4,5-Tetrahydrodipicolinate <=> (2S,4S)-4-Hydroxy-2,3,4,5-tetrahydrodipicolinate. 2,3,4,5-Tetrahydrodipicolinate + NADP+ + H2O <=> (2S,4S)-4-Hydroxy-2,3,4,5-tetrahydrodipicolinate + NADPH + H+ (R04199, EC 1.17.1.8). Catalysed by 4-hydroxy-tetrahydrodipicolinate reductase: Balat_1330.
- 2,3,4,5-Tetrahydrodipicolinate <=> N-Succinyl-2-L-amino-6-oxoheptanedioate. Succinyl-CoA + 2,3,4,5-Tetrahydrodipicolinate + H2O <=> CoA + N-Succinyl-2-L-amino-6-oxoheptanedioate (R04365, EC 2.3.1.117). Catalysed by 2,3,4,5-tetrahydropyridine-2,6-dicarboxylate N-succinyltransferase: Balat_0540.
- N-Succinyl-LL-2,6-diaminoheptanedioate <=> N-Succinyl-2-L-amino-6-oxoheptanedioate. N-Succinyl-LL-2,6-diaminoheptanedioate + 2-Oxoglutarate <=> N-Succinyl-2-L-amino-6-oxoheptanedioate + L-Glutamate (R04475, EC 2.6.1.17). Catalysed by acetylornithine/N-succinyldiaminopimelate aminotransferase: Balat_0722.
- Chloroacetic acid <=> Glycolate. Chloroacetic acid + H2O <=> Glycolate + Hydrochloric acid (R05287, EC 3.8.1.2). Catalysed by 2-haloacid dehalogenase: Balat_0102, Balat_0478.
- trans-3-Chloro-2-propene-1-ol <=> trans-3-Chloroallyl aldehyde. trans-3-Chloro-2-propene-1-ol + NAD+ <=> trans-3-Chloroallyl aldehyde + NADH + H+ (R05233, EC 1.1.1.1). Catalysed by acetaldehyde dehydrogenase / alcohol dehydrogenase: Balat_0378.
- cis-3-Chloro-2-propene-1-ol <=> cis-3-Chloroallyl aldehyde. cis-3-Chloro-2-propene-1-ol + NAD+ <=> cis-3-Chloroallyl aldehyde + NADH + H+ (R05234, EC 1.1.1.1). Catalysed by acetaldehyde dehydrogenase / alcohol dehydrogenase: Balat_0378.
- 1-Hydroxymethylnaphthalene <=> 1-Naphthaldehyde. 1-Hydroxymethylnaphthalene + NAD+ <=> 1-Naphthaldehyde + NADH + H+ (R06917, EC 1.1.1.1). Catalysed by acetaldehyde dehydrogenase / alcohol dehydrogenase: Balat_0378.
- (2-Naphthyl)methanol <=> 2-Naphthaldehyde. (2-Naphthyl)methanol + NAD+ <=> 2-Naphthaldehyde + NADH + H+ (R06927, EC 1.1.1.1). Catalysed by acetaldehyde dehydrogenase / alcohol dehydrogenase: Balat_0378.

[Modules complete in this genome]
- Pentose phosphate pathway (Pentose phosphate cycle) (M00004)
- Pentose phosphate pathway, oxidative phase, glucose-6P => ribulose-5P (M00006)
- Pentose phosphate pathway, non-oxidative phase, fructose-6P => ribose-5P (M00007)
- Phosphate acetyltransferase-acetate kinase pathway, acetyl-CoA => acetate (M00579)
